Valine, leucine and isoleucine biosynthesis in Prevotella sp. CAG:604
Subsystem of 1262932.0 (lanl/friendlyNets), a genome-scale metabolic model of Prevotella sp. CAG:604. It holds 10 reactions and 8 genes.
The model file names no subsystems; reactions are grouped by the subsystem or pathway that their identifiers have in BiGG, VMH, KEGG or MetaCyc, so a group may be only a fragment of its pathway.

- H2O + Acetyl-CoA + 3-Methyl-2-oxobutanoate → 2-Isopropylmalate + CoA + H+ in the cytosol. acetyl-CoA:3-methyl-2-oxobutanoate C-acetyltransferase (thioester-hydrolysing, carboxymethyl-forming) (EC 2.3.3.13, 4.1.3.12), encoded by CDA53612.1.
- 2-Isopropylmalate ⇌ H2O + 2-Isopropylmaleate in the cytosol. 2-Isopropylmalate hydro-lyase (EC 4.2.1.33), encoded by CDA53610.1 or (CDA53610.1 and CDA53611.1) or CDA53611.1.
- 3-Isopropylmalate ⇌ 2-Isopropylmaleate + H2O in the cytosol. 3-Isopropylmalate hydro-lyase (EC 4.2.1.33), encoded by CDA53610.1 or (CDA53610.1 and CDA53611.1) or CDA53611.1.
- NAD + 3-Isopropylmalate ⇌ 2-isopropyl-3-oxosuccinate + NADH + H+ in the cytosol. 3-Isopropylmalate:NAD+ oxidoreductase (EC 1.1.1.85), encoded by CDA53608.1.
- H+ + 2-isopropyl-3-oxosuccinate → 4MOP + CO2 in the cytosol. 2-Oxo-4-methyl-3-carboxypentanoate decarboxylation, no gene assigned.
- 2,3-Dihydroxy-3-methylvalerate → 3MOP + H2O in the cytosol. (R)-2,3-Dihydroxy-3-methylpentanoate hydro-lyase (EC 4.2.1.9), encoded by CDA55689.1.
- NADH + CO2 + 2-Oxobutyrate ⇌ D-erythro-3-Methylmalate + NAD in the cytosol. (2R,3S)-3-methylmalate:NAD+ oxidoreductase (EC 1.1.1.85), encoded by CDA53608.1.
- L-Alanine + 3-Methyl-2-oxobutanoate → Pyruvate + L-Valine in the cytosol. L-Valine:pyruvate aminotransferase (EC 2.6.1.66), no gene assigned.
- H2O + Pyruvate + Acetyl-CoA → D-Citramalate + CoA + H+ in the cytosol. rxn05109 (EC 2.3.1.182), encoded by CDA53609.1.
- Pyruvate + H+ + 2-Oxobutyrate → 2-Aceto-2-hydroxybutanoate + CO2 in the cytosol. pyruvate:2-oxobutanoate acetaldehydetransferase (decarboxylating) (EC 2.2.1.6), encoded by CDA55691.1 or CDA55695.1.

Genes: CDA53612.1, CDA53610.1, CDA53611.1, CDA53608.1, CDA55689.1, CDA53609.1, CDA55691.1, CDA55695.1